Path2Models BMID000000141607: Glyoxylate and dicarboxylate metabolism
Organism: Helicobacter pylori (strain Shi470)
18 reactions and 21 genes.
The model assigns no subsystems; reactions are grouped by the KEGG pathway of their KEGG reaction, so a group may be only a fragment of its pathway. Arrows are two-way because the pipeline did not curate directions.

- H2O + cis-aconitate(3-) ⇌ isocitrate(3-) in the intracellular. isocitrate hydro-lyase (cis-aconitate-forming) (EC 4.2.1.3), encoded by HPSH_02915.
- H2O + cis-aconitate(3-) ⇌ citrate in the intracellular. citrate hydro-lyase (cis-aconitate-forming) (EC 4.2.1.3, 4.2.1.4), encoded by HPSH_02915 or MetaCyc_GHHZ_585_MONOMER.
- H2O + acetyl-CoA(4-) + oxaloacetate ⇌ H(+) + CoA + citrate in the intracellular. acetyl-CoA:oxaloacetate C-acetyltransferase (thioester-hydrolysing) (EC 2.3.3.1, 2.3.3.3, 4.1.3.7), encoded by HPSH_00130 or MetaCyc_GHHZ_30_MONOMER.
- CoA + acetoacetyl-CoA(4-) ⇌ 2 acetyl-CoA(4-) in the intracellular. Acetyl-CoA:acetyl-CoA C-acetyltransferase (EC 2.3.1.16, 2.3.1.9), encoded by HPSH_03405.
- H2O + acetyl-CoA(4-) + glyoxylate ⇌ H(+) + CoA + (S)-malate in the intracellular. acetyl-CoA:glyoxylate C-acetyltransferase (thioester-hydrolysing, carboxymethyl-forming) (EC 2.3.3.9, 4.1.3.2), no gene assigned.
- H(+) + NADH(2-) + oxaloacetate ⇌ NAD(+) + (S)-malate in the intracellular. (S)-malate:NAD+ oxidoreductase (EC 1.1.1.299, 1.1.1.37, 1.1.1.38), no gene assigned.
- H(+) + NADH(2-) + glyoxylate ⇌ glycolate + NAD(+) in the intracellular. Glycolate:NAD+ oxidoreductase (EC 1.1.1.26, 1.1.1.29, 1.1.1.79), encoded by HPSH_00700 or HPSH_03525 or HPSH_04380.
- hydrogen peroxide + glyoxylate ⇌ glycolate + dioxygen in the intracellular. Glycolate:oxygen 2-oxidoreductase (EC 1.1.3.-, 1.1.3.15), encoded by HPSH_00700 or HPSH_03525 or HPSH_04380 or MetaCyc_GHHZ_871_MONOMER.
- H(+) + NADPH + glyoxylate ⇌ glycolate + NADP(+) in the intracellular. glycolate:NADP+ oxidoreductase (EC 1.1.1.26, 1.1.1.79), encoded by HPSH_00700 or HPSH_03525 or HPSH_04380.
- AH2 + glyoxylate ⇌ glycolate + an oxidized electron acceptor in the intracellular. glycolate:acceptor 2-oxidoreductase (EC 1.1.99.14), encoded by HPSH_00700 or HPSH_03525 or HPSH_04380 or MetaCyc_GHHZ_871_MONOMER.
- 2 H2O + dioxygen ⇌ 2 hydrogen peroxide in the intracellular. hydrogen-peroxide:hydrogen-peroxide oxidoreductase (EC 1.11.1.21, 1.11.1.6), encoded by HPSH_02395 or HPSH_02435 or MetaCyc_GHHZ_488_MONOMER.
- glycine + (6S)-5,6,7,8-tetrahydrofolate + NAD(+) ⇌ NADH(2-) + CO(2) + NH4(+) + (6R)-5,10-methylenetetrahydrofolate in the intracellular. glycine synthase (EC 1.4.4.2, 1.8.1.4, 2.1.2.10), no gene assigned.
- (6R)-5,10-methylenetetrahydrofolate + H2O + glycine ⇌ L-serine + (6S)-5,6,7,8-tetrahydrofolate in the intracellular. 5,10-Methylenetetrahydrofolate:glycine hydroxymethyltransferase (EC 2.1.2.1), encoded by HPSH_00930 or MetaCyc_GHHZ_188_MONOMER.
- L-serine + glyoxylate ⇌ glycine + 3-hydroxypyruvate in the intracellular. L-Serine:glyoxylate aminotransferase (EC 2.6.1.45), encoded by HPSH_00930.
- H2O + 10-formyltetrahydrofolate(2-) ⇌ H(+) + formate + (6S)-5,6,7,8-tetrahydrofolate in the intracellular. 10-Formyltetrahydrofolate amidohydrolase (EC 3.5.1.10), encoded by HPSH_07305 or MetaCyc_GHHZ_1457_MONOMER.
- formamide + H2O ⇌ NH4(+) + formate in the intracellular. Formamide amidohydrolase (EC 3.5.1.49), encoded by HPSH_06405 or MetaCyc_GHHZ_1280_MONOMER.
- H(+) + L-glutamine zwitterion + ADP + phosphate ⇌ NH4(+) + ATP + L-glutamate in the intracellular. L-Glutamate:ammonia ligase (ADP-forming) (EC 6.3.1.2), encoded by HPSH_04365 or MetaCyc_GHHZ_868_MONOMER.
- pyruvate + glyoxylate ⇌ 4-hydroxy-2-oxoglutarate(2-) in the intracellular. 4-hydroxy-2-oxoglutarate glyoxylate-lyase (pyruvate-forming) (EC 4.1.1.3, 4.1.2.14, 4.1.3.16), encoded by HPSH_05645.